A KEGG organism pathway
Organism: Arthrobacter sp. YC-RL1 (Prokaryotes > Bacteria > Actinomycetota > Arthrobacter)
Projected from a reference pathway through KEGG orthologs, so not all of it need apply to this organism.

Reactions:
- 7-Methyl-3-oxo-6-octenoyl-CoA => 5-Methylhex-4-enoyl-CoA. 7-Methyl-3-oxo-6-octenoyl-CoA + CoA <=> 5-Methylhex-4-enoyl-CoA + Acetyl-CoA (R08091, EC 2.3.1.16). Catalysed by acetyl-CoA acyltransferase: ATC04_01460, ATC04_07725.
- 5-Methyl-3-oxo-4-hexenoyl-CoA => 3-Methylcrotonyl-CoA. 5-Methyl-3-oxo-4-hexenoyl-CoA + CoA <=> 3-Methylcrotonyl-CoA + Acetyl-CoA (R08095, EC 2.3.1.16). Catalysed by acetyl-CoA acyltransferase: ATC04_01460, ATC04_07725.
- Links (R)-(+)-Citronellal and Citronellate. (R)-(+)-Citronellal + NAD+ + H2O <=> Citronellate + NADH + H+ (R08087, EC 1.2.1.-). Catalysed by citronellol/citronellal dehydrogenase: ATC04_13845.
- Links (S)-(-)-Citronellal and Citronellate. (S)-(-)-Citronellal + NAD+ + H2O <=> Citronellate + NADH + H+ (R08096, EC 1.2.1.-). Catalysed by citronellol/citronellal dehydrogenase: ATC04_13845.
- Links beta-Citronellol and (R)-(+)-Citronellal. beta-Citronellol + NAD+ <=> (R)-(+)-Citronellal + NADH + H+ (R10125, EC 1.1.1.-). Catalysed by citronellol/citronellal dehydrogenase: ATC04_13845.
- Links (-)-Citronellol and (S)-(-)-Citronellal. (-)-Citronellol + NAD+ <=> (S)-(-)-Citronellal + NADH + H+ (R10126, EC 1.1.1.-). Catalysed by citronellol/citronellal dehydrogenase: ATC04_13845.

The pathway described above: Pinene, camphor and geraniol degradation - Arthrobacter sp. YC-RL1
KEGG pathway ary00907
Class: Metabolism > Metabolism of terpenoids and polyketides
